585528.19 (emmamglass/bacterialvaginosis_interactions): genome-scale metabolic model of Gardnerella vaginalis ATCC 14018 = JCM 11026
File 585528.19.sbml in the GitHub repository emmamglass/bacterialvaginosis_interactions.

The model has 819 reactions, 888 metabolites and 413 genes. Metabolites by compartment: cytosol 775, extracellular 113.
The model file names no subsystems; reactions are grouped by the subsystem or pathway that their identifiers have in BiGG, VMH, KEGG or MetaCyc, so a group may be only a fragment of its pathway.

Subsystems (reactions, genes):
- Exchange and demand reactions: 114, 0
- Reactions with no subsystem: 91, 48
- Transport: 65, 0
- Purine metabolism: 61, 52
- Pyrimidine metabolism: 34, 34
- Fatty acid biosynthesis: 33, 6
- Metabolism of xenobiotics by cytochrome P450: 20, 2
- Glycolysis / Gluconeogenesis: 18, 31
- Pentose phosphate pathway: 16, 21
- Cysteine and methionine metabolism: 15, 17
- Arginine and proline metabolism: 14, 12
- Phenylalanine, tyrosine and tryptophan biosynthesis: 14, 12
- One carbon pool by folate: 14, 10
- Nicotinate and nicotinamide metabolism: 13, 14
- Starch and sucrose metabolism: 13, 18
- Amino sugar and nucleotide sugar metabolism: 13, 12
- Glycine, serine and threonine metabolism: 10, 11
- Alanine, aspartate and glutamate metabolism: 10, 13
- Porphyrin and chlorophyll metabolism: 9, 9
- Pantothenate and CoA biosynthesis: 9, 6
- Terpenoid backbone biosynthesis: 9, 6
- Peptidoglycan biosynthesis: 8, 6
- Folate biosynthesis: 8, 5
- Thiamine metabolism: 8, 7
- Galactose metabolism: 7, 17
- Ubiquinone and other terpenoid-quinone biosynthesis: 7, 4
- Fructose and mannose metabolism: 7, 7
- Glycerophospholipid metabolism: 7, 6
- Pentose and glucuronate interconversions: 7, 7
- Glycerolipid metabolism: 6, 7
- Phenylalanine metabolism: 6, 10
- Streptomycin biosynthesis: 6, 11
- Drug metabolism - other enzymes: 6, 5
- Propanoate metabolism: 5, 6
- Tyrosine metabolism: 5, 5
- Aminobenzoate degradation: 4, 5
- Selenocompound metabolism: 4, 11
- Valine, leucine and isoleucine degradation: 4, 3
- Primary bile acid biosynthesis: 4, 1
- Riboflavin metabolism: 4, 3
- Sphingolipid metabolism: 4, 5
- Drug metabolism - cytochrome P450: 4, 2
- Pyruvate metabolism: 4, 4
- Lysine biosynthesis: 3, 5
- Citrate cycle (TCA cycle): 3, 3
- D-Glutamine and D-glutamate metabolism: 3, 4
- Carbon fixation in photosynthetic organisms: 3, 3
- Methane metabolism: 3, 3
- Taurine and hypotaurine metabolism: 3, 2
- Valine, leucine and isoleucine biosynthesis: 3, 3
- Glyoxylate and dicarboxylate metabolism: 3, 4
- Vitamin B6 metabolism: 3, 2
- Nitrogen metabolism: 3, 5
- Aminoacyl-tRNA biosynthesis: 2, 4
- Cyanoamino acid metabolism: 2, 2
- Tryptophan metabolism: 2, 3
- Chloroalkane and chloroalkene degradation: 2, 3
- Naphthalene degradation: 2, 2
- Fatty Acid Degradation: 2, 3
- Butanoate metabolism: 2, 2
- Biotin metabolism: 2, 2
- Glutathione metabolism: 2, 1
- D-Alanine metabolism: 2, 4
- Inositol phosphate metabolism: 2, 1
- archaetidylserine and archaetidylethanolamine biosynthesis: 2, 0
- hypotaurine degradation: 2, 0
- pyoverdine I biosynthesis: 2, 0
- Carotenoid biosynthesis: 2, 0
- Chlorocyclohexane and chlorobenzene degradation: 1, 1
- molybdenum cofactor biosynthesis: 1, 3
- Phenylpropanoid biosynthesis: 1, 2
- Retinol metabolism: 1, 1
- superpathway of seleno-compound metabolism: 1, 2
- base-degraded thiamine salvage: 1, 1
- Glycosphingolipid biosynthesis - ganglio series: 1, 3
- Fatty acid elongation: 1, 1
- Sulfur metabolism: 1, 1
- lactose degradation II: 1, 3
- ribose phosphorylation: 1, 1
- Limonene and pinene degradation: 1, 1
- Caprolactam degradation: 1, 1
- Biosynthesis of ansamycins: 1, 1
- phenazine-1-carboxylate biosynthesis: 1, 1
- Styrene degradation: 1, 2
- Biosynthesis of unsaturated fatty acids: 1, 1
- cyanate degradation: 1, 2
- S-methyl-5'-thioadenosine degradation III: 1, 1
- enterobacterial common antigen biosynthesis: 1, 1
- Histidine metabolism: 1, 1
- Ascorbate and aldarate metabolism: 1, 1
- Synthesis and degradation of ketone bodies: 1, 1
- Steroid hormone biosynthesis: 1, 1
- Butirosin and neomycin biosynthesis: 1, 1
- indole-3-acetate degradation: 1, 0
- assimilatory sulfate reduction II: 1, 0
- cellulose degradation I (cellulosome): 1, 0
- fructoselysine and psicoselysine degradation: 1, 0
- sphingolipid recycling and degradation (yeast): 1, 0
- pyridoxal 5'-phosphate biosynthesis II: 1, 0
- poly(ribitol phosphate) wall teichoic acid biosynthesis I (B. subtilis): 1, 0
- L-proline biosynthesis II (from arginine): 1, 0
- superpathway of ergosterol biosynthesis I: 1, 0
- L-methionine biosynthesis IV (archaea): 1, 0
- superpathway of phospholipid biosynthesis I (bacteria): 1, 0
- hydrogen production I: 1, 0
- iron reduction and absorption: 1, 0
- 1,3-propanediol biosynthesis (engineered): 1, 0

Biomass reaction Biomass Reaction: 0.4 Protein biosynthesis + 0.15 RNA transcription + 0.05 DNA replication + 0.05 Lipid + 0.2 Cell Wall polymer + 0.2 Cofactor Pool + 20 H2O + 20 ATP => Biomass + 20 ADP + 20 Phosphate